One subsystem of Bacteroides_carvme_arul (Aruldoss-Immanuel/Community_model), a genome-scale metabolic model of an organism or community that the file does not name: 6 reactions and 6 genes.
The model file names no subsystems; reactions are grouped by the subsystem or pathway that their identifiers have in BiGG, VMH, KEGG or MetaCyc, so a group may be only a fragment of its pathway.

1. 1,3-propanediol dehydrogenase, EC 1.1.1.202
   3-Hydroxypropanal + H+ + NADH ⇌ 1,3-Propanediol + NAD+  (cytosol)

2. Oxidative decarboxylation of acetolacate chemical
   (S)-2-Acetolactate + H+ + 0.5 O2 → CO2 + Diacetyl + H2O  (cytosol)

3. Fumarate reductase / succinate dehydrogenase (irreversible) (periplasmic, membrane potential dissipating)
   2 H+ [periplasm] + Menaquinone 8 [cytosol] + Succinate [cytosol] → Fumarate [cytosol] + 2 H+ [cytosol] + Menaquinol 8 [cytosol]
   Genes: QMW85477_1 and QMW85478_1 and QMW85479_1

4. Isobutyryl-CoA mutase, EC 5.4.99.13
   Butanoyl-CoA ⇌ Isobutyryl-CoA  (cytosol)

5. Inositol 2-dehydrogenase, EC 1.1.1.18
   Myo-Inositol + NAD+ → 2-Inosose + H+ + NADH  (cytosol)
   Genes: QMW85860_1 or QMW85959_1

6. Pyruvate,phosphate dikinase., EC 2.7.9.1
   ATP + Phosphate + Pyruvate → AMP + H+ + Phosphoenolpyruvate + Diphosphate  (cytosol)
   Genes: QMW87685_1

Genes: QMW85477_1, QMW85478_1, QMW85479_1, QMW85860_1, QMW85959_1, QMW87685_1

Subsystem: Central Metabolism